Metabolic pathways - Arthrobacter sp. PAMC25564 (part 8 of 8)
KEGG pathway artp01100
Organism: Arthrobacter sp. PAMC25564 (Prokaryotes > Bacteria > Actinomycetota > Arthrobacter)
The steps and any description are KEGG's general ones. This genome's genes are matched to them by orthology.

[Further reactions]
- O-Acetyl-L-homoserine <=> L-Homoserine. Acetyl-CoA + L-Homoserine <=> CoA + O-Acetyl-L-homoserine (R01776, EC 2.3.1.31). Catalysed by homoserine O-acetyltransferase/O-succinyltransferase: E5206_16780.
- Quinate <=> 3-Dehydroquinate. Quinate + NAD+ <=> 3-Dehydroquinate + NADH + H+ (R01872, EC 1.1.1.24). Catalysed by quinate/shikimate dehydrogenase (NAD+): E5206_03525, E5206_14090.
- O-Acetyl-L-homoserine <=> L-Homocysteine. O-Acetyl-L-homoserine + Thiosulfate + Thioredoxin + H+ <=> L-Homocysteine + Sulfite + Thioredoxin disulfide + Acetate (R02026). Catalysed by cystathionine gamma-synthase: E5206_00005, E5206_06680; O-acetylhomoserine (thiol)-lyase: E5206_00935, E5206_16785.
- Imidazole-4-acetaldehyde <=> Imidazole-4-acetate. Imidazole-4-acetaldehyde + NAD+ + H2O <=> Imidazole-4-acetate + NADH + H+ (R04065, EC 1.2.1.3). Catalysed by aldehyde dehydrogenase (NAD+): E5206_02555, E5206_10720, E5206_12420.
- Mannitol <=> D-Mannitol 1-phosphate. D-Mannitol 1-phosphate + H2O <=> Mannitol + Orthophosphate (R02167, EC 3.1.3.22). Catalysed by mannitol-1-/sugar-/sorbitol-6-phosphatase: E5206_00385.
- D-Mannitol 1-phosphate <=> D-Fructose 6-phosphate. D-Mannitol 1-phosphate + NAD+ <=> D-Fructose 6-phosphate + NADH + H+ (R00758, EC 1.1.1.17). Catalysed by mannitol-1-phosphate 5-dehydrogenase: E5206_03815.
- Nicotinamide-beta-riboside <=> Nicotinamide. Nicotinamide-beta-riboside + Orthophosphate <=> Nicotinamide + alpha-D-Ribose 1-phosphate (R02294, EC 2.4.2.1). Catalysed by purine-nucleoside phosphorylase: E5206_17060.
- Nicotinamide-beta-riboside <=> Nicotinamide D-ribonucleotide. Nicotinamide D-ribonucleotide + H2O <=> Nicotinamide-beta-riboside + Orthophosphate (R02323, EC 3.1.3.5). Catalysed by 5'-nucleotidase: E5206_00225, E5206_10770; 5'-nucleotidase: E5206_00990.
- Nicotinamide D-ribonucleotide <=> NAD+. NAD+ + H2O <=> AMP + Nicotinamide D-ribonucleotide (R00103, EC 3.6.1.22). Catalysed by NAD+ diphosphatase: nudC.
- Nicotinamide D-ribonucleotide <=> NAD+. ATP + Nicotinamide D-ribonucleotide <=> Diphosphate + NAD+ (R00137, EC 2.7.7.18). Catalysed by nicotinate-nucleotide adenylyltransferase: E5206_10630.
- Nicotinamide D-ribonucleotide <=> Nicotinate D-ribonucleotide. Nicotinamide D-ribonucleotide + H2O <=> Nicotinate D-ribonucleotide + Ammonia (R02322, EC 3.5.1.42). Catalysed by nicotinamide-nucleotide amidase: E5206_16245.
- 2-Dehydro-3-deoxy-L-rhamnonate <=> 2,4-Diketo-3-deoxy-L-fuconate. 2-Dehydro-3-deoxy-L-rhamnonate + NAD+ <=> 2,4-Diketo-3-deoxy-L-fuconate + NADH + H+ (R11339, EC 1.1.1.401). Catalysed by 2-dehydro-3-deoxy-L-rhamnonate dehydrogenase (NAD+): E5206_14085.
- Deoxycytidine <=> Deoxyuridine. Deoxycytidine + H2O <=> Deoxyuridine + Ammonia (R02485, EC 3.5.4.5). Catalysed by cytidine deaminase: E5206_17590.
- Deoxyuridine <=> dUMP. ATP + Deoxyuridine <=> ADP + dUMP (R02099, EC 2.7.1.21). Catalysed by thymidine kinase: E5206_15300.
- Deoxyuridine <=> dUMP. dUMP + H2O <=> Deoxyuridine + Orthophosphate (R02102, EC 3.1.3.5). Catalysed by 5'-nucleotidase: E5206_00225, E5206_10770; 5'-nucleotidase: E5206_00990.
- Deoxyuridine <=> Uracil. Deoxyuridine + Orthophosphate <=> Uracil + 2-Deoxy-D-ribose 1-phosphate (R02484, EC 2.4.2.4, 2.4.2.1). Catalysed by thymidine phosphorylase: E5206_17585; purine-nucleoside phosphorylase: E5206_17060.
- Mannitol <=> D-Mannitol 1-phosphate. Protein N(pi)-phospho-L-histidine + Mannitol <=> Protein histidine + D-Mannitol 1-phosphate (R02704, EC 2.7.1.197). Catalysed by mannitol PTS system EIICBA or EIICB component: E5206_03810.
- beta-D-Fructose 6-phosphate <=> alpha-D-Glucose 6-phosphate. alpha-D-Glucose 6-phosphate <=> beta-D-Fructose 6-phosphate (R02740, EC 5.3.1.9). Catalysed by glucose-6-phosphate isomerase: E5206_13065.
- 2-Deoxy-D-ribose 5-phosphate <=> D-Glyceraldehyde 3-phosphate. 2-Deoxy-D-ribose 5-phosphate <=> D-Glyceraldehyde 3-phosphate + Acetaldehyde (R01066, EC 4.1.2.4). Catalysed by deoxyribose-phosphate aldolase: deoC (E5206_17100).
- 2-Deoxy-D-ribose 5-phosphate <=> Deoxyribose. 2-Deoxy-D-ribose 5-phosphate + ADP <=> Deoxyribose + ATP (R02750, EC 2.7.1.15). Catalysed by ribokinase: E5206_01830.
- 3-Oxoacyl-[acyl-carrier protein] <=> (3R)-3-Hydroxyacyl-[acyl-carrier protein]. (3R)-3-Hydroxyacyl-[acyl-carrier protein] + NADP+ <=> 3-Oxoacyl-[acyl-carrier protein] + NADPH + H+ (R02767, EC 1.1.1.100). Catalysed by 3-oxoacyl-[acyl-carrier protein] reductase: E5206_04005, E5206_12805, E5206_12945.
- UDP-N-acetylmuramoyl-L-alanine <=> UDP-N-acetylmuramoyl-L-alanyl-D-glutamate. ATP + UDP-N-acetylmuramoyl-L-alanine + D-Glutamate <=> ADP + Orthophosphate + UDP-N-acetylmuramoyl-L-alanyl-D-glutamate (R02783, EC 6.3.2.9). Catalysed by UDP-N-acetylmuramoylalanine--D-glutamate ligase: E5206_15590.
- UDP-N-acetylmuramoyl-L-alanyl-gamma-D-glutamyl-L-lysine <=> UDPMurNAc(oyl-L-Ala-D-gamma-Glu-L-Lys-D-Ala-D-Ala). ATP + UDP-N-acetylmuramoyl-L-alanyl-gamma-D-glutamyl-L-lysine + D-Alanyl-D-alanine <=> ADP + Orthophosphate + UDPMurNAc(oyl-L-Ala-D-gamma-Glu-L-Lys-D-Ala-D-Ala) (R04573, EC 6.3.2.10). Catalysed by UDP-N-acetylmuramoyl-tripeptide--D-alanyl-D-alanine ligase: E5206_15600.
- UDPMurNAc(oyl-L-Ala-D-gamma-Glu-L-Lys-D-Ala-D-Ala) <=> MurAc(oyl-L-Ala-D-gamma-Glu-L-Lys-D-Ala-D-Ala)-diphospho-undecaprenol. UDPMurNAc(oyl-L-Ala-D-gamma-Glu-L-Lys-D-Ala-D-Ala) + di-trans,poly-cis-Undecaprenyl phosphate <=> UMP + MurAc(oyl-L-Ala-D-gamma-Glu-L-Lys-D-Ala-D-Ala)-diphospho-undecaprenol (R05629, EC 2.7.8.13). Catalysed by phospho-N-acetylmuramoyl-pentapeptide-transferase: E5206_15595.
- MurAc(oyl-L-Ala-D-gamma-Glu-L-Lys-D-Ala-D-Ala)-diphospho-undecaprenol <=> Undecaprenyl-diphospho-N-acetylmuramoyl-(N-acetylglucosamine)-L-alanyl-gamma-D-glutamyl-L-lysyl-D-alanyl-D-alanine. MurAc(oyl-L-Ala-D-gamma-Glu-L-Lys-D-Ala-D-Ala)-diphospho-undecaprenol + UDP-N-acetyl-alpha-D-glucosamine <=> Undecaprenyl-diphospho-N-acetylmuramoyl-(N-acetylglucosamine)-L-alanyl-gamma-D-glutamyl-L-lysyl-D-alanyl-D-alanine + UDP (R05662, EC 2.4.1.227). Catalysed by UDP-N-acetylglucosamine--N-acetylmuramyl-(pentapeptide) pyrophosphoryl-undecaprenol N-acetylglucosamine transferase: murG.
- Undecaprenyl-diphospho-N-acetylmuramoyl-(N-acetylglucosamine)-L-alanyl-gamma-D-glutamyl-L-lysyl-D-alanyl-D-alanine <=> Undecaprenyl-diphospho-N-acetylmuramoyl-(N-acetylglucosamine)-L-alanyl-D-isoglutaminyl-L-lysyl-D-alanyl-D-alanine. ATP + Undecaprenyl-diphospho-N-acetylmuramoyl-(N-acetylglucosamine)-L-alanyl-gamma-D-glutamyl-L-lysyl-D-alanyl-D-alanine + Ammonia <=> ADP + Orthophosphate + Undecaprenyl-diphospho-N-acetylmuramoyl-(N-acetylglucosamine)-L-alanyl-D-isoglutaminyl-L-lysyl-D-alanyl-D-alanine (R05030, EC 6.3.5.13). Catalysed by lipid II isoglutaminyl synthase (glutamine-hydrolysing): E5206_11680; lipid II isoglutaminyl synthase (glutamine-hydrolysing): E5206_11685.
- Undecaprenyl-diphospho-N-acetylmuramoyl-(N-acetylglucosamine)-L-alanyl-gamma-D-glutamyl-L-lysyl-D-alanyl-D-alanine <=> Undecaprenyl-diphospho-N-acetylmuramoyl-(N-acetylglucosamine)-L-alanyl-gamma-D-glutamyl-L-lysyl-(L-alanyl)-D-alanyl-D-alanine. L-Alanyl-tRNA + Undecaprenyl-diphospho-N-acetylmuramoyl-(N-acetylglucosamine)-L-alanyl-gamma-D-glutamyl-L-lysyl-D-alanyl-D-alanine <=> tRNA(Ala) + Undecaprenyl-diphospho-N-acetylmuramoyl-(N-acetylglucosamine)-L-alanyl-gamma-D-glutamyl-L-lysyl-(L-alanyl)-D-alanyl-D-alanine (R08779, EC 2.3.2.10). Catalysed by serine/alanine adding enzyme: E5206_18910.
- XTP <=> Xanthosine 5'-phosphate. XTP + H2O <=> Xanthosine 5'-phosphate + Diphosphate (R02720, EC 3.6.1.66). Catalysed by XTP/dITP diphosphohydrolase: rdgB.
- Pantetheine <=> Pantetheine 4'-phosphate. ATP + Pantetheine <=> ADP + Pantetheine 4'-phosphate (R02971, EC 2.7.1.33). Catalysed by type I pantothenate kinase: E5206_07315.
- 3-Mercaptolactate <=> Mercaptopyruvate. 3-Mercaptolactate + NAD+ <=> Mercaptopyruvate + NADH + H+ (R03104, EC 1.1.1.27). Catalysed by L-lactate dehydrogenase: E5206_03920.
- UDP-N-acetylmuramoyl-L-alanine <=> UDP-N-acetylmuramate. ATP + UDP-N-acetylmuramate + L-Alanine <=> ADP + Orthophosphate + UDP-N-acetylmuramoyl-L-alanine (R03193, EC 6.3.2.8). Catalysed by UDP-N-acetylmuramate--alanine ligase: E5206_15575.
- O-Acetyl-L-homoserine <=> L-Cystathionine. O-Acetyl-L-homoserine + L-Cysteine <=> L-Cystathionine + Acetate (R03217, EC 2.5.1.48). Catalysed by cystathionine gamma-synthase: E5206_00005, E5206_06680.
- 4-Trimethylammoniobutanal <=> 4-Trimethylammoniobutanoate. 4-Trimethylammoniobutanal + NAD+ + H2O <=> 4-Trimethylammoniobutanoate + NADH + H+ (R03283, EC 1.2.1.3). Catalysed by aldehyde dehydrogenase (NAD+): E5206_02555, E5206_10720, E5206_12420.
- 3-Hydroxyphenylacetate <=> 3,4-Dihydroxyphenylacetate. 3-Hydroxyphenylacetate + Oxygen + NADH + H+ <=> 3,4-Dihydroxyphenylacetate + NAD+ + H2O (R03299, EC 1.14.14.9). Catalysed by 4-hydroxyphenylacetate 3-monooxygenase: E5206_06020, hpaB.
- 2-Carboxy-2,5-dihydro-5-oxofuran-2-acetate <=> 3-Carboxy-cis,cis-muconate (R03307, EC 5.5.1.2). Catalysed by 3-carboxy-cis,cis-muconate cycloisomerase: E5206_03545.
- 3-Carboxy-cis,cis-muconate <=> 3,4-Dihydroxybenzoate. 3,4-Dihydroxybenzoate + Oxygen <=> 3-Carboxy-cis,cis-muconate (R01631, EC 1.13.11.3). Catalysed by protocatechuate 3,4-dioxygenase, alpha subunit: pcaG (E5206_03540); protocatechuate 3,4-dioxygenase, beta subunit: pcaH (E5206_03535).
- 2-Carboxy-2,5-dihydro-5-oxofuran-2-acetate <=> 2-Oxo-2,3-dihydrofuran-5-acetate. 2-Carboxy-2,5-dihydro-5-oxofuran-2-acetate <=> 2-Oxo-2,3-dihydrofuran-5-acetate + CO2 (R03470, EC 4.1.1.44). Catalysed by 4-carboxymuconolactone decarboxylase: E5206_02885, pcaC (E5206_03555).
- Carbamate <=> Carbamoyl phosphate. ATP + Carbamate <=> ADP + Carbamoyl phosphate (R01395, EC 6.3.5.5). Catalysed by carbamoyl-phosphate synthase large subunit: carB; carbamoyl-phosphate synthase small subunit: carA.
- D-Allose 6-phosphate <=> D-Allulose 6-phosphate (R09030, EC 5.3.1.6). Catalysed by ribose 5-phosphate isomerase B: E5206_00470, E5206_10495.
- L-Selenocysteine <=> L-Alanine + Hydrogen selenide. L-Selenocysteine + Reduced acceptor <=> Hydrogen selenide + L-Alanine + Acceptor (R03599, EC 4.4.1.16). Catalysed by cysteine desulfurase / selenocysteine lyase: sufS (E5206_17175).
- Aminoacetone <=> Methylglyoxal. Aminoacetone + H2O + Oxygen <=> Methylglyoxal + Ammonia + Hydrogen peroxide (R02529, EC 1.4.3.21). Catalysed by primary-amine oxidase: E5206_13635.
- Phylloquinone <=> Phylloquinol. Phylloquinone + NADH + H+ <=> Phylloquinol + NAD+ (R03816, EC 1.6.5.2). Catalysed by NAD(P)H dehydrogenase (quinone): E5206_04025, E5206_13615.
- Glutaminyl-tRNA <=> L-Glutamyl-tRNA(Gln). Glutaminyl-tRNA + L-Glutamate + Orthophosphate + ADP <=> L-Glutamyl-tRNA(Gln) + L-Glutamine + ATP + H2O (R03905, EC 6.3.5.7). Catalysed by aspartyl-tRNA(Asn)/glutamyl-tRNA(Gln) amidotransferase subunit A: gatA (E5206_16865); aspartyl-tRNA(Asn)/glutamyl-tRNA(Gln) amidotransferase subunit B: gatB (E5206_16860); aspartyl-tRNA(Asn)/glutamyl-tRNA(Gln) amidotransferase subunit C: gatC (E5206_16870).
- 3-Hydroxyisovaleryl-CoA <=> 3-Methylcrotonyl-CoA. 3-Hydroxyisovaleryl-CoA <=> 3-Methylcrotonyl-CoA + H2O (R04137, EC 4.2.1.17). Catalysed by enoyl-CoA hydratase: E5206_01255.
- (2S,3S)-3-Hydroxy-2-methylbutanoyl-CoA <=> 2-Methylbut-2-enoyl-CoA. (2S,3S)-3-Hydroxy-2-methylbutanoyl-CoA <=> 2-Methylbut-2-enoyl-CoA + H2O (R04204, EC 4.2.1.17). Catalysed by enoyl-CoA hydratase: E5206_01255.
- 2-Methylbut-2-enoyl-CoA <=> (S)-2-Methylbutanoyl-CoA. (S)-2-Methylbutanoyl-CoA + Acceptor <=> 2-Methylbut-2-enoyl-CoA + Reduced acceptor (R03172, EC 1.3.8.5, 1.3.8.7). Catalysed by acyl-CoA dehydrogenase: E5206_12355; short-chain 2-methylacyl-CoA dehydrogenase: E5206_16555.
- 2-Hydroxy-2-hydropyrone-4,6-dicarboxylate <=> 2-Pyrone-4,6-dicarboxylate. 2-Hydroxy-2-hydropyrone-4,6-dicarboxylate + NAD+ <=> 2-Pyrone-4,6-dicarboxylate + NADH + H+ (R04278, EC 1.1.1.312). Catalysed by 2-hydroxy-4-carboxymuconate semialdehyde hemiacetal dehydrogenase: E5206_14140.
- 2-Pyrone-4,6-dicarboxylate <=> (1E)-4-Oxobut-1-ene-1,2,4-tricarboxylate. 2-Pyrone-4,6-dicarboxylate + H2O <=> (1E)-4-Oxobut-1-ene-1,2,4-tricarboxylate (R04277, EC 3.1.1.57). Catalysed by 2-pyrone-4,6-dicarboxylate lactonase: E5206_14130.
- 2-Hydroxy-2-hydropyrone-4,6-dicarboxylate <=> 2-Pyrone-4,6-dicarboxylate. 2-Hydroxy-2-hydropyrone-4,6-dicarboxylate + NADP+ <=> 2-Pyrone-4,6-dicarboxylate + NADPH + H+ (R04279, EC 1.1.1.312). Catalysed by 2-hydroxy-4-carboxymuconate semialdehyde hemiacetal dehydrogenase: E5206_14140.
- 4-Hydroxyphenylethanol <=> 4-Hydroxyphenylacetaldehyde. 4-Hydroxyphenylethanol + NAD+ <=> 4-Hydroxyphenylacetaldehyde + NADH + H+ (R04304, EC 1.1.1.90). Catalysed by aryl-alcohol dehydrogenase: E5206_14815, E5206_14835.
- O-1-Alk-1-enyl-2-acyl-sn-glycero-3-phosphoethanolamine <=> 1-Alkenyl-2-acylglycerol. O-1-Alk-1-enyl-2-acyl-sn-glycero-3-phosphoethanolamine + H2O <=> 1-Alkenyl-2-acylglycerol + Ethanolamine phosphate (R07381, EC 3.1.4.3). Catalysed by phospholipase C: E5206_10940.
- 4-Carboxy-4-hydroxy-2-oxoadipate <=> (1E)-4-Oxobut-1-ene-1,2,4-tricarboxylate. 4-Carboxy-4-hydroxy-2-oxoadipate <=> (1E)-4-Oxobut-1-ene-1,2,4-tricarboxylate + H2O (R04478, EC 4.2.1.83). Catalysed by 4-oxalmesaconate hydratase: E5206_14120.
- GM3 <=> Lactosylceramide. Lactosylceramide + N-Acetylneuraminate <=> GM3 + H2O (R03491, EC 3.2.1.18). Catalysed by sialidase-1: E5206_02800.
- 3-(3-Hydroxyphenyl)propanoic acid <=> 3-(2,3-Dihydroxyphenyl)propanoate. 3-(3-Hydroxyphenyl)propanoic acid + Oxygen + NADH + H+ <=> 3-(2,3-Dihydroxyphenyl)propanoate + H2O + NAD+ (R06786, EC 1.14.13.127). Catalysed by 3-(3-hydroxy-phenyl)propionate hydroxylase: E5206_13665, E5206_14510, E5206_14590, E5206_18150.
- Phenylpropanoate <=> cis-3-(Carboxy-ethyl)-3,5-cyclo-hexadiene-1,2-diol. Phenylpropanoate + Oxygen + NADH + H+ <=> cis-3-(Carboxy-ethyl)-3,5-cyclo-hexadiene-1,2-diol + NAD+ (R06782, EC 1.14.12.19). Catalysed by 3-phenylpropionate/trans-cinnamate dioxygenase ferredoxin reductase component: E5206_02030, E5206_02460, E5206_02565, E5206_08235, E5206_17095, E5206_18395; 3-phenylpropionate/trans-cinnamate dioxygenase ferredoxin component: E5206_00100, E5206_13010.
- 5-Hydroxyindoleacetaldehyde <=> 5-Hydroxyindoleacetate. 5-Hydroxyindoleacetaldehyde + NAD+ + H2O <=> 5-Hydroxyindoleacetate + H+ + NADH (R04903, EC 1.2.1.3). Catalysed by aldehyde dehydrogenase (NAD+): E5206_02555, E5206_10720, E5206_12420.
- L-Selenocysteine <=> L-Selenocystathionine. O-Phosphorylhomoserine + L-Selenocysteine <=> L-Selenocystathionine + Orthophosphate (R04944, EC 2.5.1.48). Catalysed by cystathionine gamma-synthase: E5206_00005, E5206_06680.
- Selenohomocysteine <=> L-Selenomethionine. Selenohomocysteine + 5-Methyltetrahydropteroyltri-L-glutamate <=> L-Selenomethionine + Tetrahydropteroyltri-L-glutamate (R09365, EC 2.1.1.14). Catalysed by 5-methyltetrahydropteroyltriglutamate--homocysteine methyltransferase: E5206_00965, metE.
- L-Selenomethionine <=> Methaneselenol. L-Selenomethionine + H2O <=> Methaneselenol + Ammonia + 2-Oxobutanoate (R04770, EC 4.4.1.11). Catalysed by methionine-gamma-lyase: E5206_07640.
- L-Selenomethionine <=> Selenomethionyl-tRNA(Met). ATP + L-Selenomethionine + tRNA(Met) <=> AMP + Diphosphate + Selenomethionyl-tRNA(Met) (R04773, EC 6.1.1.10). Catalysed by methionyl-tRNA synthetase: E5206_09660.
- L-Selenocysteine <=> L-Selenocystathionine. O-Succinyl-L-homoserine + L-Selenocysteine <=> L-Selenocystathionine + Succinate (R04946, EC 2.5.1.48). Catalysed by cystathionine gamma-synthase: E5206_00005, E5206_06680.
- D-Urobilinogen <=> Bilirubin beta-diglucuronide. Bilirubin beta-diglucuronide + 2 H2O + 3 Reduced acceptor <=> D-Urobilinogen + 2 D-Glucuronate + 3 Acceptor (R04979, EC 3.2.1.31). Catalysed by beta-glucuronidase: uidA.
- trans-3-Chloroacrylic acid <=> trans-3-Chloroallyl aldehyde. trans-3-Chloroallyl aldehyde + H2O <=> trans-3-Chloroacrylic acid + 2 H+ (R05237, EC 1.2.1.3). Catalysed by aldehyde dehydrogenase (NAD+): E5206_02555, E5206_10720, E5206_12420.
- trans-3-Chloroallyl aldehyde <=> trans-3-Chloro-2-propene-1-ol. trans-3-Chloro-2-propene-1-ol + NAD+ <=> trans-3-Chloroallyl aldehyde + NADH + H+ (R05233, EC 1.1.1.1). Catalysed by S-(hydroxymethyl)glutathione dehydrogenase / alcohol dehydrogenase: E5206_18195, E5206_18200; alcohol dehydrogenase, propanol-preferring: E5206_01565, adhP, E5206_12445, E5206_14695.
- cis-3-Chloroacrylic acid <=> cis-3-Chloroallyl aldehyde. cis-3-Chloroallyl aldehyde + H2O <=> cis-3-Chloroacrylic acid + 2 H+ (R05238, EC 1.2.1.3). Catalysed by aldehyde dehydrogenase (NAD+): E5206_02555, E5206_10720, E5206_12420.
- cis-3-Chloroallyl aldehyde <=> cis-3-Chloro-2-propene-1-ol. cis-3-Chloro-2-propene-1-ol + NAD+ <=> cis-3-Chloroallyl aldehyde + NADH + H+ (R05234, EC 1.1.1.1). Catalysed by S-(hydroxymethyl)glutathione dehydrogenase / alcohol dehydrogenase: E5206_18195, E5206_18200; alcohol dehydrogenase, propanol-preferring: E5206_01565, adhP, E5206_12445, E5206_14695.
- Chloroacetic acid <=> Chloroacetaldehyde. Chloroacetaldehyde + NAD+ + H2O <=> Chloroacetic acid + NADH + H+ (R05286, EC 1.2.1.3). Catalysed by aldehyde dehydrogenase (NAD+): E5206_02555, E5206_10720, E5206_12420.
- 2-Chloromaleylacetate <=> 2-Maleylacetate. 2-Chloromaleylacetate + NADH <=> 2-Maleylacetate + NAD+ + Cl- (R05355, EC 1.3.1.32). Catalysed by maleylacetate reductase: E5206_13925.
- cis-2-Chloro-4-carboxymethylenebut-2-en-1,4-olide <=> 2-Chloromaleylacetate. cis-2-Chloro-4-carboxymethylenebut-2-en-1,4-olide + H2O <=> 2-Chloromaleylacetate (R05511, EC 3.1.1.45). Catalysed by carboxymethylenebutenolidase: E5206_05880.
- 4-Chlorophenol <=> 4-Chlorocatechol. 4-Chlorophenol + Oxygen + NADPH + H+ <=> 4-Chlorocatechol + NADP+ + H2O (R05441, EC 1.14.13.20). Catalysed by 2,4-dichlorophenol 6-monooxygenase: E5206_04650, E5206_13920.
- 4-Chlorocatechol <=> 5-Chloro-2-hydroxymuconic semialdehyde. 4-Chlorocatechol + Oxygen <=> 5-Chloro-2-hydroxymuconic semialdehyde (R05406, EC 1.13.11.2). Catalysed by catechol 2,3-dioxygenase: E5206_04645, E5206_10130.
- L-Allothreonine <=> Glycine. L-Allothreonine <=> Glycine + Acetaldehyde (R06171, EC 4.1.2.48). Catalysed by threonine aldolase: E5206_15190.
- 4'-Hydroxyacetophenone <=> 4-Hydroxyphenyl acetate. 4'-Hydroxyacetophenone + NADPH + H+ + Oxygen <=> 4-Hydroxyphenyl acetate + NADP+ + H2O (R06892, EC 1.14.13.84). Catalysed by 4-hydroxyacetophenone monooxygenase: E5206_14925, E5206_18210.
- (R)-Lipoate <=> Lipoyl-AMP. ATP + (R)-Lipoate <=> Diphosphate + Lipoyl-AMP (R07770, EC 6.3.1.20). Catalysed by lipoate---protein ligase: E5206_12905.
- 2-Fluorobenzoate <=> 2-Fluorocyclohexadiene-cis,cis-1,2-diol-1-carboxylate. 2-Fluorobenzoate + NADH + H+ + Oxygen <=> 2-Fluorocyclohexadiene-cis,cis-1,2-diol-1-carboxylate + NAD+ (R08100, EC 1.14.12.10). Catalysed by benzoate/toluate 1,2-dioxygenase subunit alpha: benA; benzoate/toluate 1,2-dioxygenase subunit beta: benB; benzoate/toluate 1,2-dioxygenase reductase component: E5206_02260.
- 3-Fluorobenzoate <=> 5-Fluorocyclohexadiene-cis,cis-1,2-diol-1-carboxylate. 3-Fluorobenzoate + NADH + H+ + Oxygen <=> 5-Fluorocyclohexadiene-cis,cis-1,2-diol-1-carboxylate + NAD+ (R08109, EC 1.14.12.10). Catalysed by benzoate/toluate 1,2-dioxygenase subunit alpha: benA; benzoate/toluate 1,2-dioxygenase subunit beta: benB; benzoate/toluate 1,2-dioxygenase reductase component: E5206_02260.
- 5-Fluorocyclohexadiene-cis,cis-1,2-diol-1-carboxylate <=> 4-Fluorocatechol. 5-Fluorocyclohexadiene-cis,cis-1,2-diol-1-carboxylate + NAD+ <=> 4-Fluorocatechol + NADH + CO2 + H+ (R08112, EC 1.3.1.25). Catalysed by dihydroxycyclohexadiene carboxylate dehydrogenase: E5206_02265.
- 4-Fluorocatechol <=> 3-Fluoro-cis,cis-muconate. 4-Fluorocatechol + Oxygen <=> 3-Fluoro-cis,cis-muconate (R08115, EC 1.13.11.1). Catalysed by catechol 1,2-dioxygenase: catA.
- 4-Fluoromuconolactone <=> 2-Maleylacetate. 4-Fluoromuconolactone + H2O <=> 2-Maleylacetate + Hydrofluoric acid (R08121, EC 3.1.1.45). Catalysed by carboxymethylenebutenolidase: E5206_05880.
- 4-Fluorobenzoate <=> 4-Fluorocyclohexadiene-cis,cis-1,2-diol-1-carboxylate. 4-Fluorobenzoate + NADH + H+ + Oxygen <=> 4-Fluorocyclohexadiene-cis,cis-1,2-diol-1-carboxylate + NAD+ (R08110, EC 1.14.12.10). Catalysed by benzoate/toluate 1,2-dioxygenase subunit alpha: benA; benzoate/toluate 1,2-dioxygenase subunit beta: benB; benzoate/toluate 1,2-dioxygenase reductase component: E5206_02260.
- 4-Fluorocyclohexadiene-cis,cis-1,2-diol-1-carboxylate <=> 4-Fluorocatechol. 4-Fluorocyclohexadiene-cis,cis-1,2-diol-1-carboxylate + NAD+ <=> 4-Fluorocatechol + NADH + CO2 + H+ (R08113, EC 1.3.1.25). Catalysed by dihydroxycyclohexadiene carboxylate dehydrogenase: E5206_02265.
- 1D-chiro-Inositol <=> 1-Keto-D-chiro-inositol. 1D-chiro-Inositol + NAD+ <=> 1-Keto-D-chiro-inositol + NADH + H+ (R09951, EC 1.1.1.369). Catalysed by myo-inositol 2-dehydrogenase / D-chiro-inositol 1-dehydrogenase: E5206_13590, E5206_18570, E5206_18580, E5206_18625.
- Linamarin <=> Acetone cyanohydrin. Linamarin + H2O <=> Acetone cyanohydrin + beta-D-Glucose (R10040, EC 3.2.1.21). Catalysed by beta-glucosidase: E5206_05475, E5206_07040.
- Propan-2-ol <=> Acetone. Propan-2-ol + NAD+ <=> Acetone + NADH + H+ (R10703, EC 1.1.1.-). Catalysed by alcohol dehydrogenase: E5206_03995.
- (S)-2-Aminobutanoate <=> 2-Oxobutanoate. (S)-2-Aminobutanoate + 2-Oxoglutarate <=> 2-Oxobutanoate + L-Glutamate (R10991, EC 2.6.1.42). Catalysed by branched-chain amino acid aminotransferase: E5206_09680.
- (S)-2-Aminobutanoate <=> gamma-L-Glutamyl-L-2-aminobutyrate. ATP + L-Glutamate + (S)-2-Aminobutanoate <=> ADP + Orthophosphate + gamma-L-Glutamyl-L-2-aminobutyrate (R10993, EC 6.3.2.2). Catalysed by glutamate---cysteine ligase: egtA.
- (R)-Lipoate <=> Enzyme N6-(lipoyl)lysine. ATP + (R)-Lipoate + [Lipoyl-carrier protein]-L-lysine <=> Protein N6-(lipoyl)lysine + AMP + Diphosphate (R11143, EC 6.3.1.20). Catalysed by lipoate---protein ligase: E5206_12905.
- (R)-Lipoate <=> Lipoylprotein. ATP + (R)-Lipoate + Glycine cleavage system H <=> Lipoylprotein + AMP + Diphosphate (R12433, EC 6.3.1.20). Catalysed by lipoate---protein ligase: E5206_12905.
- Dihydrolipoate <=> Dihydrolipoyl-AMP. ATP + Dihydrolipoate <=> Dihydrolipoyl-AMP + Diphosphate (R12434). Catalysed by lipoate---protein ligase: E5206_12905.
- Daidzin <=> Daidzein. Daidzin + H2O <=> Daidzein + beta-D-Glucose (R13051, EC 3.2.1.21). Catalysed by beta-glucosidase: E5206_05475, E5206_07040.
- Acyl-[acyl-carrier protein] + Malonyl-[acyl-carrier protein] <=> 3-Oxoacyl-[acyl-carrier protein] + CO2 + Acyl-carrier protein (R02768, EC 2.3.1.179). Catalysed by 3-oxoacyl-[acyl-carrier-protein] synthase II: E5206_01795, fabF.

[Other genes on the map]
- E5206_16975: cytochrome B6 [K00412]
- atpB (E5206_08860): F0F1 ATP synthase subunit A [K02108]
- E5206_08870: F0F1 ATP synthase subunit B [K02109]
- atpE (E5206_08865): ATP synthase F0 subunit C [K02110]
- E5206_08880: F0F1 ATP synthase subunit alpha [K02111; EC 7.1.2.2, 7.2.2.1]
- atpD (E5206_08890): F0F1 ATP synthase subunit beta [K02112; EC 7.1.2.2, 7.2.2.1]
- E5206_08875: F0F1 ATP synthase subunit delta [K02113]
- E5206_08895: F0F1 ATP synthase subunit epsilon [K02114]
- E5206_08885: F0F1 ATP synthase subunit gamma [K02115]
- E5206_13205: V-type ATP synthase subunit A [K02117; EC 7.1.2.2, 7.2.2.1]
- E5206_13200: V-type ATP synthase subunit B [K02118]
- E5206_13195: hypothetical protein [K02120]
- E5206_13225: ATPase [K02123]
- E5206_13220: ATPase [K02124]
- ctaD (E5206_12130): cytochrome c oxidase subunit I [K02274; EC 7.1.1.9]
- coxB (E5206_12125): cytochrome c oxidase subunit II [K02275; EC 7.1.1.9]
- E5206_12165: heme-copper oxidase subunit III [K02276; EC 7.1.1.9]
- E5206_02845: glucosamine-6-phosphate deaminase [K02564; EC 3.5.99.6]
- nagB (E5206_08965): glucosamine-6-phosphate deaminase [K02564; EC 3.5.99.6]
- E5206_15610: penicillin-binding protein 2 [K03587; EC 3.4.16.4]
- E5206_02400: aromatic ring-hydroxylating dioxygenase subunit alpha [K03862; EC 1.14.13.82]
- E5206_02395: oxidoreductase [K03863]
- E5206_13880: NAD(P)/FAD-dependent oxidoreductase [K03885; EC 1.6.5.9]
- E5206_17540: NAD(P)/FAD-dependent oxidoreductase [K03885; EC 1.6.5.9]
- E5206_12160: c-type cytochrome [K03889; EC 7.1.1.8]
- E5206_12155: ubiquinol-cytochrome C reductase [K03890; EC 7.1.1.8]
- E5206_12150: ubiquinol-cytochrome c reductase cytochrome b subunit [K03891; EC 7.1.1.8]
- E5206_02785: penicillin-binding protein 2 [K05364]
- dacB (E5206_02190): D-alanyl-D-alanine carboxypeptidase/D-alanyl-D-alanine-endopeptidase [K07259; EC 3.4.16.4, 3.4.21.-]
- E5206_07310: D-alanyl-D-alanine carboxypeptidase family protein [K07260; EC 3.4.17.14]
- E5206_18530: hypothetical protein [K14340; EC 2.4.1.-]
- E5206_10945: phosphoesterase [K21302; EC 3.1.3.64]
- E5206_14045: acid phosphatase [K21302; EC 3.1.3.64]
- E5206_01995: acyl-CoA desaturase [K22769; EC 1.14.19.-]
- E5206_02000: ferredoxin reductase [K22770]
- E5206_12135: cytochrome c oxidase subunit 4 [K27109; EC 7.1.1.9]

[Modules complete in this genome]
- Valine/isoleucine biosynthesis, pyruvate => valine / 2-oxobutanoate => isoleucine (M00019)
- Serine biosynthesis, glycerate-3P => serine (M00020)
- Cysteine biosynthesis, serine => cysteine (M00021)
- Shikimate pathway, phosphoenolpyruvate + erythrose-4P => chorismate (M00022)
- GABA (gamma-Aminobutyrate) shunt (M00027)
- Histidine biosynthesis, PRPP => histidine (M00026)
- Ornithine biosynthesis, glutamate => ornithine (M00028)
- Methionine degradation (M00035)
- De novo purine biosynthesis, PRPP + glutamine => IMP (M00048)
- Adenine ribonucleotide biosynthesis, IMP => ADP,ATP (M00049)
- Guanine ribonucleotide biosynthesis, IMP => GDP,GTP (M00050)
- Pyrimidine ribonucleotide biosynthesis, UMP => UDP/UTP,CDP/CTP (M00052)
- Deoxyribonucleotide biosynthesis, ADP/GDP/CDP/UDP => dATP/dGTP/dCTP/dUTP (M00053)
- beta-Oxidation, acyl-CoA synthesis (M00086)
- C1-unit interconversion, prokaryotes (M00140)
- Histidine degradation, histidine => N-formiminoglutamate => glutamate (M00045)
- Succinate dehydrogenase, prokaryotes (M00149)
- Citrate cycle, first carbon oxidation, oxaloacetate => 2-oxoglutarate (M00010)
- Citrate cycle, second carbon oxidation, 2-oxoglutarate => oxaloacetate (M00011)
- Glycolysis, core module involving three-carbon compounds (M00002)
- Gluconeogenesis, oxaloacetate => fructose-6P (M00003)
- Pentose phosphate pathway (Pentose phosphate cycle) (M00004)
- PRPP biosynthesis, ribose-5P => PRPP (M00005)
- Pentose phosphate pathway, oxidative phase, glucose-6P => ribulose-5P (M00006)
- Glycolysis (Embden-Meyerhof pathway), glucose => pyruvate (M00001)
- NAD biosynthesis, aspartate => quinolinate => NAD (M00115)
- Pentose phosphate pathway, non-oxidative phase, fructose-6P => ribose-5P (M00007)
- Citrate cycle (TCA cycle, Krebs cycle) (M00009)
- Proline biosynthesis, glutamate => proline (M00015)
- Lysine biosynthesis, succinyl-DAP pathway, aspartate => lysine (M00016)
- Threonine biosynthesis, aspartate => homoserine => threonine (M00018)
- Coenzyme A biosynthesis, pantothenate => CoA (M00120)
- Cytochrome bc1 complex respiratory unit (M00151)
- Cytochrome c oxidase, prokaryotes (M00155)
- UDP-Glc biosynthesis, Glc => UDP-Glc (M00549)
- Betaine biosynthesis, choline => betaine (M00555)
- Glycine cleavage system (M00621)
- Galactose degradation, Leloir pathway, galactose => alpha-D-glucose-1P (M00632)
- UDP-Gal biosynthesis, Gal => UDP-Gal (M00554)
- Dissimilatory nitrate reduction, nitrate => ammonia (M00530)
- Benzoate degradation, benzoate => catechol / methylbenzoate => methylcatechol (M00551)
- Isoleucine biosynthesis, threonine => 2-oxobutanoate => isoleucine (M00570)
- Catechol meta-cleavage, catechol => acetyl-CoA / 4-methylcatechol => propanoyl-CoA (M00569)
- F-type ATPase, prokaryotes and chloroplasts (M00157)
- Phosphate acetyltransferase-acetate kinase pathway, acetyl-CoA => acetate (M00579)
- Leucine biosynthesis, 2-oxoisovalerate => 2-oxoisocaproate (M00432)
- Pyruvate oxidation, pyruvate => acetyl-CoA (M00307)
- Arginine biosynthesis, ornithine => arginine (M00844)
- Glycogen degradation, glycogen => glucose-6P (M00855)
- dTDP-L-Rha biosynthesis, Glc-1P => dTDP-L-Rha (M00793)
- Lipoic acid biosynthesis, plants and bacteria, octanoyl-ACP => dihydrolipoyl-E2/H (M00881)
- Pyrimidine deoxyribonucleotide biosynthesis, UDP => dTTP (M00938)
- Proline degradation, proline => glutamate (M00970)
- UDP-GlcNAc biosynthesis, prokaryotes, Fru-6P => UDP-GlcNAc (M00909)
- Pyridoxal phosphate biosynthesis, R5P + glyceraldehyde-3P + glutamine => pyridoxal-P (M00916)
- UDP-MurNAc biosynthesis, Fru-6P => UDP-MurNAc (M00995)
- UDP-Galf biosynthesis, UDP-Glc => UDP-Galf (M01004)
- Methylcitrate cycle (M00982)
- GDP-Man biosynthesis, Fru-6P => GDP-Man (M01000)

[Related pathways]
- Glycolysis / Gluconeogenesis; Citrate cycle (TCA cycle); Pentose phosphate pathway; Pentose and glucuronate interconversions; Fructose and mannose metabolism; Galactose metabolism; Ascorbate and aldarate metabolism; Fatty acid biosynthesis; Fatty acid degradation; Mycolic acid biosynthesis; Ubiquinone and other terpenoid-quinone biosynthesis; Oxidative phosphorylation; Arginine biosynthesis; Purine metabolism; Pyrimidine metabolism; Alanine, aspartate and glutamate metabolism; Glycine, serine and threonine metabolism; Monobactam biosynthesis; Cysteine and methionine metabolism; Valine, leucine and isoleucine degradation; Valine, leucine and isoleucine biosynthesis; Lysine biosynthesis; Lysine degradation; Arginine and proline metabolism; Carbapenem biosynthesis; Histidine metabolism; Tyrosine metabolism; Phenylalanine metabolism; Chlorocyclohexane and chlorobenzene degradation; Benzoate degradation; Fluorobenzoate degradation; Tryptophan metabolism; Phenylalanine, tyrosine and tryptophan biosynthesis; Novobiocin biosynthesis; beta-Alanine metabolism; Taurine and hypotaurine metabolism; Selenocompound metabolism; Cyanoamino acid metabolism; D-Amino acid metabolism; Glutathione metabolism; Starch and sucrose metabolism; Other glycan degradation; Other types of O-glycan biosynthesis; Mannose type O-glycan biosynthesis; Amino sugar and nucleotide sugar metabolism; Streptomycin biosynthesis; Polyketide sugar unit biosynthesis; Acarbose and validamycin biosynthesis; Biosynthesis of various nucleotide sugars; O-Antigen repeat unit biosynthesis; Exopolysaccharide biosynthesis; Peptidoglycan biosynthesis; Teichoic acid biosynthesis; Glycerolipid metabolism; Inositol phosphate metabolism; Glycerophospholipid metabolism; Arabinogalactan biosynthesis - Mycobacterium; alpha-Linolenic acid metabolism; Sphingolipid metabolism; Pyruvate metabolism; Dioxin degradation; Xylene degradation; Toluene degradation; Chloroalkane and chloroalkene degradation; Naphthalene degradation; Aminobenzoate degradation; Glyoxylate and dicarboxylate metabolism; Nitrotoluene degradation; Propanoate metabolism; Styrene degradation; Butanoate metabolism; C5-Branched dibasic acid metabolism; One carbon pool by folate; Methane metabolism; Carbon fixation by Calvin cycle; Other carbon fixation pathways; Thiamine metabolism; Riboflavin metabolism; Vitamin B6 metabolism; Nicotinate and nicotinamide metabolism; Pantothenate and CoA biosynthesis; Biotin metabolism; Lipoic acid metabolism; Folate biosynthesis; Atrazine degradation; Porphyrin metabolism; Terpenoid backbone biosynthesis; Limonene degradation; Pinene, camphor and geraniol degradation; Nitrogen metabolism; Sulfur metabolism; Caprolactam degradation; Degradation of flavonoids; Steroid degradation; Biosynthesis of various plant secondary metabolites; Biosynthesis of unsaturated fatty acids; Biosynthesis of siderophore group nonribosomal peptides; Biosynthesis of enediyne antibiotics
